One subsystem of 820.5511 (emmamglass/PATHGENN), a genome-scale metabolic model of Bacteroides uniformis: 14 reactions and 18 genes.
The model file names no subsystems; reactions are grouped by the subsystem or pathway that their identifiers have in BiGG, VMH, KEGG or MetaCyc, so a group may be only a fragment of its pathway.
Identifiers like bun:Bun01g_11750 are KEGG genes, often of other species, which seem to stand in for this genome's matching genes.

reaction | equation | compartment | EC | gene rule | PMID
4,5-Dihydro-4-oxo-5-imidazolepropanoate hydro-lyase | 4-Imidazolone-5-propanoate ⇌ Urocanate + H2O | cytosol | 4.2.1.49 | bun:Bun01g_11750 | -
Phosphoribosyladenosine Triphosphate:Pyrophosphate Phosphoribosyltransferase | ATP + PRPP → Phosphoribosyl-ATP + PPi + H+ | cytosol | 2.4.2.17 | bun:Bun01g_33870 | -
Phosphoribosyl-Atp Pyrophosphatase | H2O + Phosphoribosyl-ATP → Phosphoribosyl-AMP + PPi + 2 H+ | cytosol | 3.6.1.31 | bun:Bun01g_31450 | -
1-(5-phospho-D-ribosyl)-AMP 1,6-hydrolase | H2O + Phosphoribosyl-AMP ⇌ phosphoribosylformiminoaicar-phosphate | cytosol | 3.5.4.19 | bun:Bun01g_31450 | -
1-(5-Phosphoribosyl)-5-[(5-Phosphoribosylamino)Methylideneamino]Imidazole-4-Carboxamide Ketol-Isomerase | phosphoribosylformiminoaicar-phosphate ⇌ phosphoribulosylformimino-AICAR-phosphate | cytosol | 5.3.1.16 | bun:Bun01g_31470 | -
GLUTAMIDOTRANS-RXN | L-Glutamine + phosphoribulosylformimino-AICAR-phosphate → L-Glutamate + H+ + D-erythro-imidazol-glycerol-phosphate + AICAR | cytosol | 2.4.2.-, 4.1.3.-, 4.3.2.10 | bun:Bun01g_31480 or rsy:RSUY_05230 or bun:Bun01g_31460 | -
5-Amino-2-oxopentanoate:2-oxoglutarate aminotransferase | imidazole acetol-phosphate + L-Glutamate ⇌ L-histidinol-phosphate + 2-Oxoglutarate | cytosol | 2.6.1.9 | bun:Bun01g_09770 or bun:Bun01g_33850 | -
HISTIDPHOS-RXN | H2O + L-histidinol-phosphate → L-Histidinol + Phosphate | cytosol | 3.1.3.15 | bun:Bun01g_33840 or bun:Bun01g_17160 or bun:Bun01g_21200 | -
Histidinol dehydrogenase | NAD + L-Histidinol ⇌ NADH + H+ + L-Histidinal | cytosol | 1.1.1.23 | bun:Bun01g_33860 or tpi:TREPR_3204 | -
Histidinal dehydrogenase | L-Histidinal + H2O + NAD ⇌ L-Histidine + NADH + 2 H+ | cytosol | 1.1.1.23 | bun:Bun01g_33860 or tpi:TREPR_3204 | -
L-Histidine Ammonia-Lyase (Urocanate-Forming) | L-Histidine → Urocanate + NH3 | cytosol | 4.3.1.3 | bun:Bun01g_11790 | -
5-Formiminotetrahydrofolate:L-glutamate N-formiminotransferase | 5-Formiminotetrahydrofolate + L-Glutamate ⇌ N-Formimino-L-glutamate + Tetrahydrofolate | cytosol | 2.1.2.5 | muc:MuYL_1012 or bun:Bun01g_11760 | -
D-erythro-1-(Imidazol-4-yl)glycerol 3-phosphate hydro-lyase | D-erythro-imidazol-glycerol-phosphate → H2O + imidazole acetol-phosphate | cytosol | 4.2.1.19 | bun:Bun01g_33840 | -
4-imidazolone-5-propanoate amidohydrolase | H2O + 4-Imidazolone-5-propanoate → N-Formimino-L-glutamate | cytosol | 3.5.2.7 | bun:Bun01g_11770 | -

Genes: bun:Bun01g_09770, bun:Bun01g_33850, bun:Bun01g_11750, bun:Bun01g_31470, bun:Bun01g_33840, bun:Bun01g_17160, bun:Bun01g_21200, bun:Bun01g_31480, rsy:RSUY_05230, bun:Bun01g_31460, muc:MuYL_1012, bun:Bun01g_11760, bun:Bun01g_33860, tpi:TREPR_3204, bun:Bun01g_33870, bun:Bun01g_11770, bun:Bun01g_11790, bun:Bun01g_31450

Subsystem: Histidine metabolism